One subsystem of 1127699.140 (emmamglass/ProbioticsAndWomensHealth), a genome-scale metabolic model of Hoylesella saccharolytica F0055: 3 reactions and 4 genes.
The model file names no subsystems; reactions are grouped by the subsystem or pathway that their identifiers have in BiGG, VMH, KEGG or MetaCyc, so a group may be only a fragment of its pathway.
The model names genes by KEGG entries, such as vei:Veis_0353. These are probably homologs, not this organism's own genes.

- Benzamide + H2O => Benzoate + NH3 in the cytosol. Acylamide aminohydrolase (EC 3.5.1.4), encoded by vei:Veis_0353 or lagg:B0E33_10030.
- Vanillin + H2O + NAD <=> Vanillate + NADH + 2 H+ in the cytosol. vanillin:NAD oxidoreductase (EC 1.2.1.67), encoded by phr:C6569_00880.
- 4-Hydroxybenzoate + H+ => Phenol + CO2 in the cytosol. 4-Hydroxybenzoate Carboxy-Lyase (Phenol-Forming) (EC 4.1.1.61), encoded by din:Selin_2041.

Subsystem: Aminobenzoate degradation